SRR22360833_bin.19 (ParkinsonLab/Chicken_microbiome): L-phenylalanine degradation II (anaerobic)
Organism: an organism or community that the file does not name
3 reactions and 1 gene.

1. L-Tryptophan:2-oxoglutarate aminotransferase (rxn00483_c0), EC 2.6.1.1, 2.6.1.57, 2.6.1.27
   2-Oxoglutarate + L-Tryptophan <-> L-Glutamate + Indolepyruvate  (cytosol)
   Genes: k141_158687_6687_5470
   KEGG R00684; MetaNetX MNXR104947

2. L-Phenylalanine:2-oxoglutarate aminotransferase (rxn00493_c0), EC 2.6.1.1, 2.6.1.57, 2.6.1.27
   2-Oxoglutarate + L-Phenylalanine <-> L-Glutamate + Phenylpyruvate  (cytosol)
   Genes: k141_158687_6687_5470
   MetaNetX MNXR102631

3. 5-Hydroxy-L-tryptophan:2-oxoglutarate aminotransferase (rxn01947_c0), EC 2.6.1.1, 2.6.1.57, 2.6.1.27
   2-Oxoglutarate + 5-Hydroxy-L-tryptophan <-> L-Glutamate + 5-Hydroxyindolepyruvate  (cytosol)
   Genes: k141_158687_6687_5470
   MetaNetX MNXR107675